One subsystem of Model Exported from COBRA Toolbox (emilpaulitz/PCM), a genome-scale metabolic model of an organism or community that the file does not name: 15 reactions and 11 genes.

reaction | equation | compartment | EC | gene rule | PMID
Diffusion of selenate (analogously to SO4) | Selenate [cytosol] <=> Selenate [chloroplast] | several | - | - | -
ATP:selenate adenylyltransferase | Adenosine 5-triphosphate + H+, proton + Selenate => Diphosphate, Pyrophosphate + Adenylyl selenate | chloroplast | 2.7.7.4 | At4g14680 or At5g43780 or At3g22890 or At1g19920 | -
hydrogen selenide:NADP+ oxidoreductase | 3 NADPH + 5 H+, proton + Selenite => 3 H2O, water + 3 NADP+ + Hydrogen selenide | chloroplast | 1.8.1.9 | ATZin9_2G41730 | -
Hydrogen-sulfide:ferredoxin oxidoreductase | 3 H2O, water + 6 Oxidized ferredoxin + Hydrogen selenide <=> 8 H+, proton + 6 Reduced ferredoxin + Selenite | chloroplast | 1.8.7.1 | ATZin9_5G13420 | -
L-selenocysteine selenide-lyase (L-alanine-forming) | NADH + H+, proton + L-Selenocysteine <=> NAD+ + L-Alanine + Hydrogen selenide | chloroplast | 4.4.1.16 | ATZin9_1G17330 | -
O3-Acetyl-L-serine acetate-lyase (adding hydrogen sulfide) | O-Acetyl-L-serine + Hydrogen selenide => Acetate + H+, proton + L-Selenocysteine | chloroplast | 2.5.1.47 | ATZin9_2G43820 | -
S-adenosyl-L-methionine:thiol S-methyltransferase | S-Adenosylmethionine + L-Selenocysteine <=> Adenosylhomocysteine + H+, proton + Se-Methyl-L-selenocysteine | chloroplast | 2.1.1.9 | Q4VNK0 | -
S-adenosyl-L-methionine:methaneselenol Se-methyltransferase | S-Adenosylmethionine + Methaneselenol <=> Adenosylhomocysteine + H+, proton + Dimethyl selenide | chloroplast | 2.1.1.- | - | -
Se-methyl-L-selenocysteine methaneselenol-lyase (deaminating; pyruvate-forming) | H2O, water + Se-Methyl-L-selenocysteine => Ammonia + Pyruvate + Methaneselenol | chloroplast | 4.4.1.1, 4.4.1.13 | At3g57050 | -
plant cystathionine gamma-synthase | O-Phosphohomoserine + L-Selenocysteine => Orthophosphate + L-Selenocystathionine | chloroplast | 2.5.1.48 | At3g01120 | -
selenocystathionine L-homocysteine-lyase (deaminating) | H2O, water + L-Selenocystathionine => Ammonia + Pyruvate + Selenohomocysteine | chloroplast | 4.4.1.13 | At3g57050 | -
Transport of Selenohomocysteine | Selenohomocysteine [chloroplast] => Selenohomocysteine [cytosol] | several | - | - | -
Boundary reactions, cytosol, both ways: Selenate.
Boundary reactions, cytosol, leaves the system: Selenohomocysteine.
Boundary reactions, chloroplast, leaves the system: Dimethyl selenide.

Subsystem: Selenocompound metabolism